One subsystem of Stanieria-Cyanosphaera (paromita98/RECONSTRUCTION-OF-GENOME-SCALE-METABOLIC-MODEL), a genome-scale metabolic model of Stanieria cyanosphaera: 40 reactions and 15 genes.

- H+ + NADH + But-2-enoyl-[acyl-carrier protein] → NAD + Butyryl-ACP in the cytosol. Butyryl-[acyl-carrier protein]:malonyl-CoA C-acyltransferase(decarboxylating, oxoacyl- and enoyl-reducing) (EC 2.3.1.86), encoded by NC_019748_1_245773_247245 or NC_019748_1_2806645_2807409.
- H+ + Butyryl-ACP + Malonyl-acyl-carrierprotein- → CO2 + 3-Oxohexanoyl-[acp] + ACP in the cytosol. butyryl-[acyl-carrier protein]:malonyl-[acyl-carrier-protein] C-acyltransferase (decarboxylating) (EC 2.3.1.179, 2.3.1.41), encoded by NC_019748_1_1023802_1025031 or NC_019748_1_1466437_1467402 or NC_019748_1_245773_247245.
- NADP + D-3-Hydroxyhexanoyl-[acp] ⇌ H+ + NADPH + 3-Oxohexanoyl-[acp] in the cytosol. (3R)-3-Hydroxyhexanoyl-[acyl-carrier-protein]:NADP+ oxidoreductase (EC 2.3.1.86), encoded by NC_019748_1_245773_247245 or NC_019748_1_2458423_2459154.
- Acetyl-CoA + ACP ⇌ CoA + Acetyl-ACP in the cytosol. acetyl-CoA:[acyl-carrier-protein] S-acetyltransferase (EC 2.3.1.38), encoded by NC_019748_1_3010941_3007651 or NC_019748_1_3016715_3013461 or NC_019748_1_3025589_3022509 or NC_019748_1_3030348_3027214 or NC_019748_1_3038574_3035293.
- H+ + Malonyl-acyl-carrierprotein- + Acetyl-ACP → CO2 + Acetoacetyl-ACP + ACP in the cytosol. Acyl-[acyl-carrier-protein]:malonyl-[acyl-carrier-protein] C-acyltransferase (decarboxylating) (EC 2.3.1.179, 2.3.1.41), encoded by NC_019748_1_1023802_1025031 or NC_019748_1_1466437_1467402 or NC_019748_1_245773_247245.
- NADP + (R)-3-Hydroxybutanoyl-[acyl-carrier protein] ⇌ H+ + NADPH + Acetoacetyl-ACP in the cytosol. (3R)-3-Hydroxybutanoyl-[acyl-carrier protein]:NADP+ oxidoreductase (EC 2.3.1.86), encoded by NC_019748_1_245773_247245 or NC_019748_1_2458423_2459154.
- Malonyl-CoA + ACP → CoA + Malonyl-acyl-carrierprotein- in the cytosol. Malonyl-CoA:[acyl-carrier-protein] S-malonyltransferase (EC 2.3.1.86), encoded by NC_019748_1_245773_247245.
- H+ + Octanoyl-ACP + Malonyl-acyl-carrierprotein- → CO2 + 3-oxodecanoyl-acp + ACP in the cytosol. Octanoyl-[acyl-carrier protein]:malonyl-[acyl-carrier-protein] C-acyltransferase (decarboxylating) (EC 2.3.1.179, 2.3.1.41), encoded by NC_019748_1_1023802_1025031 or NC_019748_1_1466437_1467402 or NC_019748_1_245773_247245.
- H+ + NADPH + 3-oxodecanoyl-acp → NADP + (R)-3-Hydroxydecanoyl-[acyl-carrier protein] in the cytosol. (3R)-3-Hydroxydecanoyl-[acyl-carrier-protein]:NADP+ oxidoreductase (EC 2.3.1.86), encoded by NC_019748_1_245773_247245 or NC_019748_1_2458423_2459154.
- (R)-3-Hydroxydecanoyl-[acyl-carrier protein] ⇌ H2O + (2E)-Decenoyl-[acp] in the cytosol. (3R)-3-Hydroxybutanoyl-[acyl-carrier-protein] hydro-lyase (EC 2.3.1.86), encoded by NC_019748_1_245773_247245.
- H+ + NADH + (2E)-Decenoyl-[acp] → NAD + Decanoyl-ACP in the cytosol. Decanoyl-[acyl-carrier protein]:malonyl-CoA C-acyltransferase(decarboxylating, oxoacyl- and enoyl-reducing) (EC 2.3.1.86), encoded by NC_019748_1_245773_247245 or NC_019748_1_2806645_2807409.
- H+ + Decanoyl-ACP + Malonyl-acyl-carrierprotein- → CO2 + 3-oxododecanoyl-acp + ACP in the cytosol. Decanoyl-[acyl-carrier protein]:malonyl-[acyl-carrier-protein] C-acyltransferase (decarboxylating) (EC 2.3.1.179, 2.3.1.41), encoded by NC_019748_1_1023802_1025031 or NC_019748_1_1466437_1467402 or NC_019748_1_245773_247245.
- NADP + D-3-Hydroxydodecanoyl-[acp] ⇌ H+ + NADPH + 3-oxododecanoyl-acp in the cytosol. (3R)-3-Hydroxydodecanoyl-[acyl-carrier-protein]:NADP+ oxidoreductase (EC 2.3.1.86), encoded by NC_019748_1_245773_247245 or NC_019748_1_2458423_2459154.
- H2O + Decanoyl-ACP → H+ + ACP + Decanoate in the cytosol. fatty-acyl-ACP hydrolase (EC 3.1.2.14), no gene assigned.
- H+ + NADPH + (2E)-Decenoyl-[acp] → NADP + Decanoyl-ACP in the cytosol. Decanoyl-[acyl-carrier protein]:malonyl-CoA C-acyltransferase(decarboxylating, oxoacyl- and enoyl-reducing and thioester-hydrolysing) (EC 2.3.1.86, 2.3.1.85), encoded by NC_019748_1_245773_247245 or NC_019748_1_2806636_2807397.
- H+ + Myristoyl-ACP + Malonyl-acyl-carrierprotein- → CO2 + 3-oxohexadecanoyl-acp + ACP in the cytosol. Tetradecanoyl-[acyl-carrier protein]:malonyl-[acyl-carrier-protein] C-acyltransferase (decarboxylating) (EC 2.3.1.179, 2.3.1.41), encoded by NC_019748_1_1023802_1025031 or NC_019748_1_1466437_1467402 or NC_019748_1_245773_247245.
- NADP + R-3-hydroxypalmitoyl-acyl-carrierprotein- ⇌ H+ + NADPH + 3-oxohexadecanoyl-acp in the cytosol. (3R)-3-Hydroxypalmitoyl-[acyl-carrier-protein]:NADP+ oxidoreductase (EC 2.3.1.86), encoded by NC_019748_1_245773_247245 or NC_019748_1_2458423_2459154.
- H+ + Dodecanoyl-ACP + Malonyl-acyl-carrierprotein- → CO2 + 3-oxotetradecanoyl-acp + ACP in the cytosol. dodecanoyl-[acyl-carrier-protein]:malonyl-[acyl-carrier-protein] C-acyltransferase (decarboxylating) (EC 2.3.1.179, 2.3.1.41), encoded by NC_019748_1_1023802_1025031 or NC_019748_1_1466437_1467402 or NC_019748_1_245773_247245.
- NADP + HMA ⇌ H+ + NADPH + 3-oxotetradecanoyl-acp in the cytosol. (3R)-3-Hydroxytetradecanoyl-[acyl-carrier-protein]:NADP+ oxidoreductase (EC 2.3.1.86), encoded by NC_019748_1_245773_247245 or NC_019748_1_2458423_2459154.
- H+ + Hexanoyl-ACP + Malonyl-acyl-carrierprotein- → CO2 + 3-oxooctanoyl-acp + ACP in the cytosol. hexanoyl-[acyl-carrier protein]:malonyl-[acyl-carrier-protein] C-acyltransferase (decarboxylating) (EC 2.3.1.179, 2.3.1.41), encoded by NC_019748_1_1023802_1025031 or NC_019748_1_1466437_1467402 or NC_019748_1_245773_247245.
- NADP + (R)-3-Hydroxyoctanoyl-[acyl-carrier protein] ⇌ H+ + NADPH + 3-oxooctanoyl-acp in the cytosol. (3R)-3-Hydroxyoctanoyl-[acyl-carrier-protein]:NADP+ oxidoreductase (EC 2.3.1.86), encoded by NC_019748_1_245773_247245 or NC_019748_1_2458423_2459154.
- H+ + NADH + (2E)-Dodecenoyl-[acp] → NAD + Dodecanoyl-ACP in the cytosol. Dodecanoyl-[acyl-carrier protein]:malonyl-CoA C-acyltransferase(decarboxylating, oxoacyl- and enoyl-reducing) (EC 2.3.1.86), encoded by NC_019748_1_245773_247245 or NC_019748_1_2806645_2807409.
- H2O + Dodecanoyl-ACP → H+ + ACP + ddca in the cytosol. Dodecanoyl-[acyl-carrier-protein] hydrolase (EC 3.1.2.21), encoded by NC_019748_1_3321211_3323508 or NC_019748_1_4736581_4734368 or NC_019765_1_283490_285493 or NC_019765_1_302594_305059.
- D-3-Hydroxyhexanoyl-[acp] ⇌ H2O + (2E)-Hexenoyl-[acp] in the cytosol. (3R)-3-Hydroxybutanoyl-[acyl-carrier-protein] hydro-lyase (EC 2.3.1.86), encoded by NC_019748_1_245773_247245.
- H+ + NADH + (2E)-Hexenoyl-[acp] → NAD + Hexanoyl-ACP in the cytosol. Hexanoyl-[acyl-carrier protein]:malonyl-CoA C-acyltransferase(decarboxylating, oxoacyl- and enoyl-reducing) (EC 2.3.1.86), encoded by NC_019748_1_245773_247245 or NC_019748_1_2806645_2807409.
- H+ + NADPH + (2E)-Hexenoyl-[acp] → NADP + Hexanoyl-ACP in the cytosol. Hexanoyl-[acyl-carrier protein]:oxoacyl- and enoyl-reducing and thioester-hydrolysing) (EC 2.3.1.86, 2.3.1.85), encoded by NC_019748_1_245773_247245 or NC_019748_1_2806636_2807397.
- R-3-hydroxypalmitoyl-acyl-carrierprotein- ⇌ H2O + (2E)-Hexadecenoyl-[acp] in the cytosol. (3R)-3-Hydroxypalmitoyl-[acyl-carrier-protein] hydro-lyase (EC 2.3.1.86), encoded by NC_019748_1_245773_247245.
- H+ + NADH + (2E)-Hexadecenoyl-[acp] → NAD + hexadecanoyl-acp in the cytosol. Hexadecanoyl-[acyl-carrier protein]:malonyl-CoA C-acyltransferase(decarboxylating, oxoacyl- and enoyl-reducing) (EC 2.3.1.86), encoded by NC_019748_1_245773_247245 or NC_019748_1_2806645_2807409.
- H+ + NADPH + (2E)-Hexadecenoyl-[acp] → NADP + hexadecanoyl-acp in the cytosol. Hexadecanoyl-[acyl-carrier protein:malonyl-CoA C-acyltransferase(decarboxylating, oxoacyl- and enoyl-reducing and thioester-hydrolysing) (EC 2.3.1.86, 2.3.1.85), encoded by NC_019748_1_245773_247245 or NC_019748_1_2806636_2807397.
- (R)-3-Hydroxyoctanoyl-[acyl-carrier protein] → H2O + (2E)-Octenoyl-[acp] in the cytosol. (3R)-3-Hydroxybutanoyl-[acyl-carrier-protein] hydro-lyase (EC 2.3.1.86), encoded by NC_019748_1_245773_247245.
- H+ + NADH + (2E)-Octenoyl-[acp] → NAD + Octanoyl-ACP in the cytosol. Octanoyl-[acyl-carrier protein]:malonyl-CoA C-acyltransferase(decarboxylating, oxoacyl- and enoyl-reducing) (EC 2.3.1.86), encoded by NC_019748_1_245773_247245 or NC_019748_1_2806645_2807409.
- H2O + Octanoyl-ACP → H+ + ACP + octanoate in the cytosol. fatty-acyl-ACP hydrolase (EC 3.1.2.14), no gene assigned.
- H+ + NADPH + (2E)-Octenoyl-[acp] → NADP + Octanoyl-ACP in the cytosol. Octanoyl-[acyl-carrier protein]:malonyl-CoA C-acyltransferase(decarboxylating, oxoacyl- and enoyl-reducing and thioester-hydrolysing) (EC 2.3.1.86, 2.3.1.85), encoded by NC_019748_1_245773_247245 or NC_019748_1_2806636_2807397.
- HMA ⇌ H2O + (2E)-Tetradecenoyl-[acp] in the cytosol. (3R)-3-Hydroxypalmitoyl-[acyl-carrier-protein] hydro-lyase (EC 2.3.1.86), encoded by NC_019748_1_245773_247245.
- H+ + NADH + (2E)-Tetradecenoyl-[acp] → NAD + Myristoyl-ACP in the cytosol. Tetradecanoyl-[acyl-carrier protein]:malonyl-CoA C-acyltransferase(decarboxylating, oxoacyl- and enoyl-reducing) (EC 2.3.1.86), encoded by NC_019748_1_245773_247245 or NC_019748_1_2806645_2807409.
- H2O + Myristoyl-ACP → H+ + ACP + Myristic acid in the cytosol. fatty-acyl-ACP hydrolase (EC 3.1.2.14), no gene assigned.
- H+ + NADPH + (2E)-Tetradecenoyl-[acp] → NADP + Myristoyl-ACP in the cytosol. Tetradecanoyl-[acyl-carrier protein]:malonyl-CoA C-acyltransferase(decarboxylating, oxoacyl- and enoyl-reducing and thioester-hydrolysing) (EC 2.3.1.86, 2.3.1.85), encoded by NC_019748_1_245773_247245 or NC_019748_1_2806636_2807397.
- H+ + NADPH + (2E)-Dodecenoyl-[acp] → NADP + Dodecanoyl-ACP in the cytosol. Dodecanoyl-[acyl-carrier protein]: malonyl-CoA C-acyltransferase(decarboxylating, oxoacyl- and enoyl-reducing and thioester-hydrolysing) (EC 2.3.1.86, 2.3.1.85), encoded by NC_019748_1_245773_247245 or NC_019748_1_2806636_2807397.
- H2O + Octadecanoyl-ACP → H+ + ACP + ocdca in the cytosol. fatty-acyl-ACP hydrolase (EC 3.1.2.14), no gene assigned.
- H2O + Stearoyl-[acyl-carrier protein] → H+ + ACP + ocdca in the cytosol. RXN-9548 (EC 3.1.2.14), no gene assigned.

Genes: NC_019748_1_245773_247245, NC_019748_1_2806645_2807409, NC_019748_1_2458423_2459154, NC_019748_1_1023802_1025031, NC_019748_1_1466437_1467402, NC_019748_1_3010941_3007651, NC_019748_1_3016715_3013461, NC_019748_1_3025589_3022509, NC_019748_1_3030348_3027214, NC_019748_1_3038574_3035293, NC_019748_1_2806636_2807397, NC_019748_1_3321211_3323508, NC_019748_1_4736581_4734368, NC_019765_1_283490_285493, NC_019765_1_302594_305059

Subsystem: palmitate biosynthesis I (type I fatty acid synthase)